One subsystem of Pelagibacter ubique HTCC1062 SEED model (ModelSEED/ProjectNotebooks), a genome-scale metabolic model of Candidatus Pelagibacter ubique HTCC1062: 13 reactions and 12 genes.

1. chorismate:L-glutamine aminotransferase, EC 2.6.1.85
   L-Glutamine + Chorismate <=> L-Glutamate + ADC  (cytosol)
   Genes: (peg.1061) or (peg.838 and peg.902)

2. Tetrahydrofolate:L-glutamate gamma-ligase (ADP-forming), EC 6.3.2.17
   ATP + L-Glutamate + Tetrahydrofolate => ADP + Phosphate + H+ + THF-L-glutamate  (cytosol)
   Genes: peg.795

3. 7,8-dihydropteroate:L-glutamate ligase (ADP-forming), EC 6.3.2.12
   ATP + L-Glutamate + Dihydropteroate => ADP + Phosphate + H+ + Dihydrofolate  (cytosol)
   Genes: peg.795

4. 5,6,7,8-Tetrahydrofolate:NADP+ oxidoreductase, EC 1.5.1.3
   NADP + Tetrahydrofolate <=> NADPH + H+ + Dihydrofolate  (cytosol)
   Genes: peg.685

5. Dihydrofolate:NADP+ oxidoreductase, EC 1.5.1.3
   NADP + Dihydrofolate <=> NADPH + H+ + Folate  (cytosol)
   Genes: peg.685

6. 4-amino-4-deoxychorismate pyruvate-lyase, EC 4.1.3.38
   ADC => Pyruvate + H+ + ABEE  (cytosol)
   Genes: peg.839

7. 2-Amino-4-hydroxy-6-hydroxymethyl-7,8-dihydropteridine:4-, EC 2.5.1.15
   ABEE + 6-hydroxymethyl dihydropterin <=> H2O + Dihydropteroate  (cytosol)
   Genes: peg.1214

8. 2-Amino-4-hydroxy-6-hydroxymethyl-7,8-dihydropteridine-, EC 2.5.1.15
   ABEE + 2-Amino-4-hydroxy-6-hydroxymethyl-7-8-dihydropteridinediphosphate => PPi + Dihydropteroate  (cytosol)
   Genes: peg.1214

9. 2-Amino-4-hydroxy-6-(D-erythro-1,2,3-trihydroxypropyl)-7,8-, EC 4.1.2.25
   Dihydroneopterin <=> Glycolaldehyde + 6-hydroxymethyl dihydropterin  (cytosol)
   Genes: peg.686

10. ATP:2-amino-4-hydroxy-6-hydroxymethyl-7,8-dihydropteridine, EC 2.7.6.3
   ATP + 6-hydroxymethyl dihydropterin <=> AMP + 2-Amino-4-hydroxy-6-hydroxymethyl-7-8-dihydropteridinediphosphate  (cytosol)
   Genes: peg.1317

11. 5,10-Methylenetetrahydrofolate:glycine hydroxymethyltransferase, EC 2.1.2.1
   H2O + Glycine + 5-10-Methylenetetrahydrofolate <=> L-Serine + Tetrahydrofolate  (cytosol)
   Genes: peg.1259

12. Formate:tetrahydrofolate ligase (ADP-forming), EC 3.5.4.9
   ATP + Formate + Tetrahydrofolate <=> ADP + Phosphate + 10-Formyltetrahydrofolate  (cytosol)
   Genes: peg.345

13. 5,10-methylenetetrahydrofolate:NADP+ oxidoreductase, EC 1.5.1.5
   NADP + 5-10-Methylenetetrahydrofolate <=> NADPH + 5-10-Methenyltetrahydrofolate  (cytosol)
   Genes: peg.121

Genes: peg.1061, peg.838, peg.902, peg.1214, peg.839, peg.686, peg.1259, peg.121, peg.795, peg.685, peg.1317, peg.345

Subsystem: Folate Biosynthesis